One carbon pool by folate in an organism or community that the file does not name
Subsystem of KG12 (YunliEricHsieh/IMIC), a genome-scale metabolic model of an organism or community that the file does not name. It holds 7 reactions and 5 genes.
The model file names no subsystems; reactions are grouped by the subsystem or pathway that their identifiers have in BiGG, VMH, KEGG or MetaCyc, so a group may be only a fragment of its pathway.

1. 5,10-methylenetetrahydrofolate:NADP+ oxidoreductase, EC 1.5.1.5
   NADP + 5-10-Methylenetetrahydrofolate <-> NADPH + 5-10-Methenyltetrahydrofolate  (cytosol)
   Genes: gene-HLV32_RS00345
   Rhea 22815; KEGG R01220; MetaNetX MNXR101749, MNXR141865

2. 5,10-Methenyltetrahydrofolate 5-hydrolase(decyclizing), EC 3.5.4.9
   H2O + 5-10-Methenyltetrahydrofolate <-> H+ + 10-Formyltetrahydrofolate  (cytosol)
   Genes: gene-HLV32_RS00345
   Rhea 23703; KEGG R01655; MetaNetX MNXR101748

3. S-Aminomethyldihydrolipoylprotein:(6S)-tetrahydrofolate aminomethyltransferase (ammonia-forming), EC 2.1.2.10
   H2O + 5-10-Methenyltetrahydrofolate <-> H+ + 5-Formyltetrahydrofolate  (cytosol)
   Genes: gene-HLV32_RS06510
   KEGG R02300; MetaNetX MNXR99614

4. 5-Formyltetrahydrofolate cyclo-ligase (ADP-forming), EC 6.3.3.2
   ATP + 5-Formyltetrahydrofolate -> ADP + Phosphate + 5-10-Methenyltetrahydrofolate  (cytosol)
   Genes: gene-HLV32_RS04530
   Rhea 10491; KEGG R02301; MetaNetX MNXR99668

5. Formate:tetrahydrofolate ligase (ADP-forming), EC 6.3.4.3
   ATP + Formate + Tetrahydrofolate -> ADP + Phosphate + 10-Formyltetrahydrofolate  (cytosol)
   Genes: gene-HLV32_RS08665
   KEGG R00943; MetaNetX MNXR139016

6. 5,6,7,8-Tetrahydrofolate:NADP+ oxidoreductase, EC 1.5.1.3
   NADP + Tetrahydrofolate <-> NADPH + H+ + Dihydrofolate  (cytosol)
   Genes: gene-HLV32_RS05770
   Rhea 15011, 15012; KEGG R00939; MetaNetX MNXR139012

7. Dihydrofolate:NADP+ oxidoreductase, EC 1.5.1.3
   NADP + Dihydrofolate <-> NADPH + H+ + Folate  (cytosol)
   Genes: gene-HLV32_RS05770
   Rhea 31106; KEGG R02236; MetaNetX MNXR97400